Lactobacillus delbrueckii subsp. lactis DSM 20072 (Tjmoutinho/Lactobacillus): Arginine and proline metabolism
Organism: Lactobacillus delbrueckii subsp. lactis DSM 20072
15 reactions and 10 genes.
The model file names no subsystems; reactions are grouped by the subsystem or pathway that their identifiers have in BiGG, VMH, KEGG or MetaCyc, so a group may be only a fragment of its pathway.

1. ATP:L-glutamate 5-phosphotransferase (rxn00179_c), EC 2.7.2.11
   ATP + L-Glutamate <-> ADP + L-Glutamyl 5-phosphate  (cytosol)
   Genes: 888027_._3_._peg_._1737

2. L-glutamate-5-semialdehyde:NADP+ 5-oxidoreductase (phosphorylating) (rxn02373_c), EC 1.2.1.41
   NADPH + H+ + L-Glutamyl 5-phosphate -> NADP + Phosphate + L-Glutamate5-semialdehyde  (cytosol)
   Genes: 888027_._3_._peg_._1736

3. L-glutamate 5-semialdehyde dehydratase (spontaneous) (rxn02374_c)
   L-Glutamate5-semialdehyde -> H2O + H+ + 1-Pyrroline-5-carboxylate  (cytosol)

4. L-Proline:NADP+ 5-oxidoreductase (rxn00931_c), EC 1.5.1.2
   NADP + L-Proline <-> NADPH + 2 H+ + 1-Pyrroline-5-carboxylate  (cytosol)
   Genes: 888027_._3_._peg_._1734

5. L-Proline:NAD+ 5-oxidoreductase (rxn00929_c), EC 1.5.1.2
   NAD + L-Proline <-> NADH + 2 H+ + 1-Pyrroline-5-carboxylate  (cytosol)
   Genes: 888027_._3_._peg_._1734

6. L-Ornithine:2-oxo-acid aminotransferase (rxn00467_c), EC 2.6.1.13
   L-Glutamate + L-Glutamate5-semialdehyde -> 2-Oxoglutarate + Ornithine  (cytosol)

7. L-ornithine carboxy-lyase (putrescine-forming) (rxn00470_c), EC 4.1.1.17
   Ornithine + H+ -> CO2 + Putrescine  (cytosol)
   Genes: 888027_._3_._peg_._1479 or 888027_._3_._peg_._239

8. Carbamoyl-phosphate:L-ornithine carbamoyltransferase (rxn01019_c), EC 2.1.3.3
   Ornithine + Carbamoylphosphate -> Phosphate + H+ + Citrulline  (cytosol)
   Genes: 888027_._3_._peg_._722

9. Creatinine iminohydrolase (rxn02090_c), EC 3.5.4.1, 3.5.4.21
   H2O + H+ + Creatinine <-> NH3 + N-Methylhydantoin  (cytosol)
   Genes: 888027_._3_._peg_._1082

10. 1-Pyrroline-4-hydroxy-2-carboxylate aminohydrolase (decyclizing) (rxn01635_c), EC 3.5.4.22
   NH3 + 2,5-Dioxopentanoate -> H2O + H+ + 1-Pyrroline-4-hydroxy-2-carboxylate  (cytosol)
   Genes: 888027_._3_._peg_._1080

11. gamma-glutamyl-gamma aminobutyric acid dehydrogenase (rxn05127_c), EC 1.2.1.-
   H2O + NADP + gamma-glutamyl-gamma-butyraldehyde -> NADPH + 2 H+ + gamma-Glutamyl-GABA  (cytosol)
   Genes: 888027_._3_._peg_._314

12. L-Arginine iminohydrolase (rxn00395_c), EC 3.5.3.6
   H2O + L-Arginine -> NH3 + Citrulline  (cytosol)
   Genes: 888027_._3_._peg_._720 or 888027_._3_._peg_._720

13. 4-aminobutanal:NAD+ 1-oxidoreductase (rxn01851_c), EC 1.2.1.-, 1.2.1.19, 1.2.1.3
   H2O + NAD + 4-Aminobutanal -> NADH + 2 H+ + GABA  (cytosol)
   Genes: 888027_._3_._peg_._314

14. rxn05126 (rxn05126_c), EC 1.2.1.-
   H2O + NAD + gamma-glutamyl-gamma-butyraldehyde -> NADH + 2 H+ + gamma-Glutamyl-GABA  (cytosol)
   Genes: 888027_._3_._peg_._314

15. N2-succinyl-L-arginine iminohydrolase (decarboxylating) (rxn02927_c), EC 2.6.1.69, 3.5.3.23
   2 H2O + 2 H+ + N2-Succinyl-L-arginine -> CO2 + 2 NH3 + N2-Succinyl-L-ornithine  (cytosol)
   Genes: 888027_._3_._peg_._720

Genes: 888027_._3_._peg_._1737, 888027_._3_._peg_._1082, 888027_._3_._peg_._1479, 888027_._3_._peg_._239, 888027_._3_._peg_._1080, 888027_._3_._peg_._314, 888027_._3_._peg_._720, 888027_._3_._peg_._1734, 888027_._3_._peg_._1736, 888027_._3_._peg_._722